Valine, leucine and isoleucine biosynthesis in Bacteroides finegoldii (metagenomic species pangenome msp_0022)
Subsystem of Gut microbiome atlas model msp_0022, a genome-scale metabolic model of Bacteroides finegoldii (metagenomic species pangenome msp_0022). It holds 13 reactions.
The model file names no subsystems; reactions are grouped by the subsystem or pathway that their identifiers have in BiGG, VMH, KEGG or MetaCyc, so a group may be only a fragment of its pathway.

1. rxn00735, EC 1.1.1.85
   NADH + CO2 + 2-Oxobutyrate ⇌ NAD + D-erythro-3-Methylmalate  (cytosol)

2. rxn02751
   H2O + Citraconate ⇌ D-erythro-3-Methylmalate  (cytosol)

3. 3-Carboxy-3-hydroxy-4-methylpentanoate 3-methyl-2-oxobutanoate-lyase (rxn00902), EC 2.3.3.13, 4.1.3.12
   H2O + Acetyl-CoA + 3-Methyl-2-oxobutanoate → CoA + H+ + 2-Isopropylmalate  (cytosol)

4. 2-Isopropylmalate hydro-lyase (rxn02789), EC 4.2.1.33
   2-Isopropylmalate ⇌ H2O + 2-Isopropylmaleate  (cytosol)

5. 3-Isopropylmalate hydro-lyase (rxn02811), EC 4.2.1.33
   3-Isopropylmalate ⇌ H2O + 2-Isopropylmaleate  (cytosol)

6. 3-Isopropylmalate:NAD+ oxidoreductase (rxn03062), EC 1.1.1.85
   NAD + 3-Isopropylmalate ⇌ NADH + H+ + 2-isopropyl-3-oxosuccinate  (cytosol)

7. (R)-2,3-Dihydroxy-3-methylbutanoate:NADP+ oxidoreductase (rxn03068), EC 1.1.1.86
   NADPH + H+ + 2-Oxo-3-hydroxyisovalerate → NADP + 2,3-Dihydroxy-isovalerate  (cytosol)

8. rxn05109, EC 2.3.3.-, 2.3.1.182
   H2O + Pyruvate + Acetyl-CoA → CoA + H+ + D-Citramalate  (cytosol)

9. (R)-2-Methylmalate hydro-lyase (rxn02749), EC 4.2.1.35
   D-Citramalate ⇌ H2O + Citraconate  (cytosol)

10. 2-aceto-2-hydroxybutanoate synthase (rxn08043), EC 4.1.3.18
   Pyruvate + H+ + 2-Oxobutyrate → CO2 + 2-Aceto-2-hydroxybutanoate  (cytosol)

11. (S)-2-Aceto-2-hydroxybutanoate:NADP+ oxidoreductase (isomerizing) (rxn03436), EC 1.1.1.86, 5.4.99.3
   2-Aceto-2-hydroxybutanoate ⇌ (R)-3-Hydroxy-3-methyl-2-oxopentanoate  (cytosol)

12. (R)-2,3-Dihydroxy-3-methylpentanoate:NADP+ oxidoreductase (rxn03435), EC 1.1.1.86
   NADPH + H+ + (R)-3-Hydroxy-3-methyl-2-oxopentanoate → NADP + 2,3-Dihydroxy-3-methylvalerate  (cytosol)

13. (R)-2,3-Dihydroxy-3-methylpentanoate hydro-lyase (rxn03437), EC 4.2.1.9
   2,3-Dihydroxy-3-methylvalerate → H2O + 3MOP  (cytosol)